Glycerophospholipid metabolism in Salmonella schwarzengrund (strain CVM19633)
Subsystem of Path2Models BMID000000141821, a genome-scale metabolic model of Salmonella schwarzengrund (strain CVM19633). It holds 30 reactions and 45 genes.
The model assigns no subsystems; reactions are grouped by the KEGG pathway of their KEGG reaction, so a group may be only a fragment of its pathway. Arrows are two-way because the pipeline did not curate directions.

1. CDP-diacylglycerol:L-serine 3-phosphatidyltransferase (MNXR58187_i), EC 2.7.8.8
   H(+) + CMP + 3-sn-phosphatidyl-L-serine ⇌ a CDP-diacylglycerol + L-serine  (intracellular)
   Genes: SeSA_A2846 or MetaCyc_GH9O_322_MONOMER
   KEGG R01800

2. CTP:phosphatidate cytidyltransferase (MNXR5890_i), EC 2.7.7.41
   H(+) + diphosphate(3-) + a CDP-diacylglycerol ⇌ H(+) + a 1,2-diacylglycerol-3-phosphate + CTP(3-)  (intracellular)
   Genes: SeSA_A0247 or MetaCyc_GH9O_284_MONOMER
   KEGG R01799

3. acyl-CoA:1-acyl-sn-glycerol-3-phosphate 2-O-acyltransferase (MNXR7806_i), EC 2.3.1.51
   a 1,2-diacylglycerol-3-phosphate + CoA ⇌ 1-acyl-sn-glycerol 3-phosphate + acyl-CoA  (intracellular)
   Genes: SeSA_A3359 or MetaCyc_GH9O_3953_MONOMER
   KEGG R02241

4. acyl-CoA:sn-glycerol-3-phosphate 1-O-acyltransferase (MNXR6027_i), EC 2.3.1.15
   CoA + 1-acyl-sn-glycerol 3-phosphate ⇌ acyl-CoA + sn-glycerol 3-phosphate(2-)  (intracellular)
   Genes: SeSA_A1261 or SeSA_A3397 or SeSA_A4427 or MetaCyc_GH9O_3992_MONOMER or MetaCyc_GH9O_5207_MONOMER
   KEGG R00851

5. sn-Glycero-3-phosphoethanolamine glycerophosphohydrolase (MNXR2803_i), EC 3.1.4.2, 3.1.4.46
   H2O + sn-glycero-3-phosphoethanolamine zwitterion ⇌ H(+) + ethanolamine + sn-glycerol 3-phosphate(2-)  (intracellular)
   Genes: SeSA_A2510 or SeSA_A3744
   KEGG R01470

6. ethanolamine ammonia-lyase (acetaldehyde-forming) (MNXR1921_i), EC 4.3.1.7
   NH4(+) + acetaldehyde ⇌ ethanolamine  (intracellular)
   Genes: SeSA_A2691 or SeSA_A2692 or SeSA_A2693 or MetaCyc_GH9O_494_MONOMER
   KEGG R00749

7. L-1-phosphatidylethanolamine:L-serine phosphatidyltransferase (MNXR57369_i), EC 2.7.8.29
   ethanolamine + 3-sn-phosphatidyl-L-serine ⇌ sn-glycero-3-phosphoethanolamine zwitterion + L-serine  (intracellular)
   Genes: SeSA_A4617
   KEGG R07376

8. Phosphatidylethanolamine 2-acylhydrolase (MNXR56216_i), EC 3.1.1.4
   H2O + sn-glycero-3-phosphoethanolamine zwitterion ⇌ H(+) + fatty acid anion + 1-acyl-sn-glycero-3-phosphoethanolamine  (intracellular)
   Genes: SeSA_A4165 or MetaCyc_GH9O_4900_MONOMER
   KEGG R02053

9. Phosphatidylcholine 1-acylhydrolase (MNXR56256_i), EC 3.1.1.32
   H(+) + 2-acylglycerophosphocholine + fatty acid anion ⇌ H(+) + a 1,2-diacyl-sn-glycero-3-phosphocholine + H2O  (intracellular)
   Genes: SeSA_A4165
   KEGG R01314, R01316

10. Phosphatidylcholine 2-acylhydrolase (MNXR59236_i), EC 3.1.1.4
   H(+) + fatty acid anion + 1-acylglycerophosphocholine ⇌ H(+) + a 1,2-diacyl-sn-glycero-3-phosphocholine + H2O  (intracellular)
   Genes: SeSA_A4165 or MetaCyc_GH9O_4900_MONOMER
   KEGG R01313, R01315

11. Phosphatidylserine 1-acylhydrolase (MNXR59587_i), EC 3.1.1.32
   H2O + 3-sn-phosphatidyl-L-serine ⇌ 2-acyl-sn-glycero-3-phosphoserine + fatty acid anion  (intracellular)
   Genes: SeSA_A4165
   KEGG R04034

12. Phosphatidylethanolamine 1-acylhydrolase (MNXR56235_i), EC 3.1.1.32
   H2O + sn-glycero-3-phosphoethanolamine zwitterion ⇌ H(+) + fatty acid anion + 2-acyl-sn-glycero-3-phosphoethanolamine  (intracellular)
   Genes: SeSA_A4165
   KEGG R02054

13. 1-Acyl-sn-glycero-3-phosphoethanolamine aldehydohydrolase (MNXR56242_i), EC 3.1.1.5
   H2O + 1-acyl-sn-glycero-3-phosphoethanolamine ⇌ H(+) + sn-glycero-3-phosphoethanolamine zwitterion + fatty acid anion  (intracellular)
   Genes: SeSA_A4169
   KEGG R03416

14. L-2-Lysophosphatidylethanolamine aldehydohydrolase (MNXR5602_i), EC 3.1.1.5
   H2O + 2-acyl-sn-glycero-3-phosphoethanolamine ⇌ sn-glycero-3-phosphoethanolamine zwitterion + fatty acid anion  (intracellular)
   Genes: SeSA_A4169
   KEGG R03417

15. R02744 (MNXR56382_i), EC 3.1.1.5
   H2O + 2-acylglycerophosphocholine ⇌ H(+) + L-alpha-glycerophosphocholine + fatty acid anion  (intracellular)
   Genes: SeSA_A4169 or MetaCyc_GH9O_4904_MONOMER
   KEGG R02744, R02747

16. 1-Acyl-sn-glycero-3-phosphocholine acylhydrolase (MNXR54747_i), EC 3.1.1.4, 3.1.1.5
   H2O + 1-acylglycerophosphocholine ⇌ L-alpha-glycerophosphocholine + fatty acid anion  (intracellular)
   Genes: SeSA_A4169
   KEGG R02746, R07291

17. sn-Glycero-3-phosphocholine glycerophosphohydrolase (MNXR2802_i), EC 3.1.4.2, 3.1.4.46
   H2O + L-alpha-glycerophosphocholine ⇌ H(+) + sn-glycerol 3-phosphate(2-) + choline  (intracellular)
   Genes: SeSA_A2510 or SeSA_A3744
   KEGG R01030

18. sn-Glycerol-3-phosphate:NAD+ 2-oxidoreductase (MNXR2438_i), EC 1.1.1.261, 1.1.1.8, 1.1.1.94
   H(+) + NADH(2-) + glycerone phosphate ⇌ sn-glycerol 3-phosphate(2-) + NAD(+)  (intracellular)
   Genes: SeSA_A3899
   KEGG R00842

19. sn-Glycerol-3-phosphate:NADP+ 2-oxidoreductase (MNXR2439_i), EC 1.1.1.261, 1.1.1.94
   H(+) + NADPH + glycerone phosphate ⇌ NADP(+) + sn-glycerol 3-phosphate(2-)  (intracellular)
   Genes: SeSA_A3899 or MetaCyc_GH9O_4370_MONOMER or MetaCyc_GH9O_4586_MONOMER
   KEGG R00844

20. sn-Glycerol-3-phosphate:(acceptor) 2-oxidoreductase (MNXR55514_i), EC 1.1.5.3, 1.1.99.5
   H(+) + sn-glycerol 3-phosphate(2-) + FAD ⇌ H(+) + FADH2 + glycerone phosphate  (intracellular)
   Genes: SeSA_A2512 or SeSA_A2513 or SeSA_A2514 or SeSA_A3718
   KEGG R00848

21. Phosphatidylglycerophosphate phosphohydrolase (MNXR56093_i), EC 3.1.3.27
   H2O + 3-(3-sn-phosphatidyl)-sn-glycerol 1-phosphate ⇌ sn-glycerol 3-phosphate(2-) + phosphate  (intracellular)
   Genes: SeSA_A0480 or SeSA_A1839 or MetaCyc_GH9O_1538_MONOMER or MetaCyc_GH9O_3156_MONOMER
   KEGG R02029

22. CDP-diacylglycerol:sn-glycerol-3-phosphate 3-phosphatidyltransferase (MNXR1099_i), EC 2.7.8.5
   H(+) + CMP + 3-(3-sn-phosphatidyl)-sn-glycerol 1-phosphate ⇌ a CDP-diacylglycerol + sn-glycerol 3-phosphate(2-)  (intracellular)
   Genes: SeSA_A2101 or MetaCyc_GH9O_1209_MONOMER
   KEGG R01801

23. CDP-diacylglycerol:phosphatidylglycerol 3-phosphatidyltransferase (MNXR59314_i), EC 2.7.8.-, 2.7.8.5
   H(+) + CMP + a cardiolipin ⇌ a CDP-diacylglycerol + sn-glycerol 3-phosphate(2-)  (intracellular)
   Genes: SeSA_A0960 or SeSA_A1873 or MetaCyc_GH9O_1502_MONOMER
   KEGG R02030

24. CDP-diacylglycerol phosphatidylhydrolase (MNXR6664_i), EC 3.6.1.26
   H2O + a CDP-diacylglycerol ⇌ 2 H(+) + a 1,2-diacylglycerol-3-phosphate + CMP  (intracellular)
   Genes: MetaCyc_GH9O_5027_MONOMER
   KEGG R01797

25. ATP:1,2-diacylglycerol 3-phosphotransferase (MNXR1417_i), EC 2.7.1.107
   H(+) + a 1,2-diacylglycerol-3-phosphate + ADP ⇌ ATP + 1,2-diacyl-sn-glycerol  (intracellular)
   Genes: SeSA_A4428 or MetaCyc_GH9O_5208_MONOMER
   KEGG R02240

26. 1,2-diacyl-sn-glycerol 3-phosphate phosphohydrolase (MNXR4097_i), EC 3.1.3.4, 3.1.3.81
   1,2-diacyl-sn-glycerol + phosphate ⇌ a 1,2-diacylglycerol-3-phosphate + H2O  (intracellular)
   Genes: SeSA_A4428
   KEGG R02239

27. CTP:1,2-diacyl-sn-glycerol 3-phosphotransferase (MNXR61271_i), EC 2.7.1.174
   H(+) + a 1,2-diacylglycerol-3-phosphate + CDP ⇌ 1,2-diacyl-sn-glycerol + CTP(3-)  (intracellular)
   Genes: SeSA_A4428
   KEGG R09944

28. R07390 (MNXR56282_i), EC 2.7.8.-
   alditol + a cardiolipin ⇌ 2 sn-glycerol 3-phosphate(2-)  (intracellular)
   Genes: SeSA_A0960 or SeSA_A1873 or MetaCyc_GH9O_1502_MONOMER or MetaCyc_GH9O_2701_MONOMER
   KEGG R07390

29. Phsophatidyl-L-serine carboxy-lyase (MNXR56304_i), EC 4.1.1.65
   H(+) + 3-sn-phosphatidyl-L-serine ⇌ CO(2) + sn-glycero-3-phosphoethanolamine zwitterion  (intracellular)
   Genes: SeSA_A4617 or MetaCyc_GH9O_5470_MONOMER
   KEGG R02055

30. 2-Acyl-sn-glycero-3-phosphoethanolamine O-acyltransferase (MNXR59726_i), EC 2.3.1.40
   2-acyl-sn-glycero-3-phosphoethanolamine + acyl-[acyl-carrier protein] ⇌ sn-glycero-3-phosphoethanolamine zwitterion + holo-[acyl-carrier protein]  (intracellular)
   Genes: SeSA_A3175 or MetaCyc_GH9O_3736_MONOMER
   KEGG R04864